One subsystem of iNovo_base_2022 (GLBRC/iNovo), a genome-scale metabolic model of an organism or community that the file does not name: 12 reactions and 9 genes.
The model file names no subsystems; reactions are grouped by the subsystem or pathway that their identifiers have in BiGG, VMH, KEGG or MetaCyc, so a group may be only a fragment of its pathway.

reaction | equation | compartment | EC | gene rule | PMID
1-Deoxy-D-xylulose-5-phosphate isomeroreductase | 1-Deoxy-D-xylulose 5-phosphate + NADPH + H+ -> 2-C-Methyl-D-erythritol 4-phosphate + NADP+ | cytosol | - | SARO_RS06895 | -
CTP: 2-C-Methyl-D-erythritol 4-phosphate cytidylyltransferase | 2-C-Methyl-D-erythritol 4-phosphate + CTP -> 4-(Cytidine 5'-diphospho)-2-C-methyl-D-erythritol + Diphosphate | cytosol | - | SARO_RS09650 | -
ATP:4-(Cytidine 5'-diphospho)-2-C-methyl-D-erythritol 2-phosphotransferase | 4-(Cytidine 5'-diphospho)-2-C-methyl-D-erythritol + ATP -> 2-Phospho-4-(cytidine 5'-diphospho)-2-C-methyl-D-erythritol + ADP | cytosol | - | SARO_RS08920 | -
2-Phospho-4-(cytidine 5'-diphospho)-2-C-methyl-D-erythritol CMP-lyase | 2-Phospho-4-(cytidine 5'-diphospho)-2-C-methyl-D-erythritol -> 2-C-Methyl-D-erythritol 2,4-cyclodiphosphate + CMP | cytosol | - | SARO_RS09650 | -
(E)-4-hydroxy-3-methylbut-2-en-1-yl-diphosphate:oxidized ferredoxin oxidoreductase | 2 H+ + 2-C-Methyl-D-erythritol 2,4-cyclodiphosphate + 2 reduced ferredoxin -> 1-Hydroxy-2-methyl-2-butenyl 4-diphosphate + H2O + 2 oxidized ferredoxin | cytosol | - | SARO_RS02085 and SARO_RS02085 | -
isopentenyl-diphosphate:ferredoxin oxidoreductase | 1-Hydroxy-2-methyl-2-butenyl 4-diphosphate + 2 reduced ferredoxin + 2 H+ -> Isopentenyl diphosphate + 2 oxidized ferredoxin + H2O | cytosol | - | SARO_RS05425 | -
Dimethylallyl-diphosphate:isopentenyl-diphosphate dimethylallyltranstransferase | Dimethylallyl diphosphate + Isopentenyl diphosphate -> Diphosphate + Geranyl diphosphate | cytosol | - | SARO_RS11335 | -
Geranyl-diphosphate:isopentenyl-diphosphate geranyltrans-transferase | Geranyl diphosphate + Isopentenyl diphosphate -> Diphosphate + trans,trans-Farnesyl diphosphate | cytosol | - | SARO_RS11335 | -
trans,trans-Farnesyl-diphosphate:isopentenyl-diphosphate farnesyltranstransferase | trans,trans-Farnesyl diphosphate + Isopentenyl diphosphate -> Diphosphate + Geranylgeranyl diphosphate | cytosol | - | not_added | -
(2E,6E)-farnesyl-diphosphate:isopentenyl-diphosphate cistransferase | trans,trans-Farnesyl diphosphate + 8 Isopentenyl diphosphate -> di-trans,poly-cis-Undecaprenyl diphosphate + 8 Diphosphate | cytosol | - | SARO_RS06885 | -
(2E,6E)-farnesyl-diphosphate:isopentenyl-diphosphate farnesyltranstransferase | trans,trans-Farnesyl diphosphate + 5 Isopentenyl diphosphate -> all-trans-Octaprenyl diphosphate + 5 Diphosphate | cytosol | - | SARO_RS06780 | -
dimethylallyl diphosphate:ferredoxin oxidoreductase | 1-Hydroxy-2-methyl-2-butenyl 4-diphosphate + 2 reduced ferredoxin + 2 H+ -> Dimethylallyl diphosphate + 2 oxidized ferredoxin + H2O | cytosol | - | SARO_RS05425 | -

Genes: SARO_RS11335, not_added, SARO_RS09650, SARO_RS08920, SARO_RS06895, SARO_RS05425, SARO_RS06885, SARO_RS02085, SARO_RS06780

Subsystem: Terpenoid backbone biosynthesis